gapfilled (petemeng/metagenomics-best-practices): Tyrosine, Tryptophan, and Phenylalanine Metabolism
Organism: an organism or community that the file does not name
21 reactions and 22 genes.
The model file names no subsystems; reactions are grouped by the subsystem or pathway that their identifiers have in BiGG, VMH, KEGG or MetaCyc, so a group may be only a fragment of its pathway.

1. 3-deoxy-D-arabino-heptulosonate 7-phosphate synthetase (DDPA), EC 2.5.1.54
   D-Erythrose 4-phosphate + H2O + Phosphoenolpyruvate → 2-Dehydro-3-deoxy-D-arabino-heptonate 7-phosphate + Phosphate  (cytosol)
   Genes: SGB_021__k141_18572_6 or SGB_021__k141_54383_27

2. 3-dehydroquinate synthase (DHQS), EC 4.2.3.4
   2-Dehydro-3-deoxy-D-arabino-heptonate 7-phosphate → 3-Dehydroquinate + Phosphate  (cytosol)
   Genes: SGB_021__k141_10651_1

3. 3-dehydroquinate dehydratase, irreversible (DHQTi), EC 4.2.1.10
   3-Dehydroquinate → 3-Dehydroshikimate + H2O  (cytosol)
   Genes: SGB_021__k141_2878_4

4. Shikimate dehydrogenase (SHK3Dr), EC 1.1.1.25, 1.1.1.282
   3-Dehydroshikimate + H+ + NADPH ⇌ NADP+ + Shikimate  (cytosol)
   Genes: SGB_021__k141_55961_10

5. Shikimate kinase (SHKK), EC 2.7.1.71
   ATP + Shikimate → ADP + H+ + Shikimate 5-phosphate  (cytosol)
   Genes: SGB_021__k141_35314_14

6. 3-phosphoshikimate 1-carboxyvinyltransferase (PSCVT), EC 2.5.1.19
   Phosphoenolpyruvate + Shikimate 5-phosphate ⇌ 5-O-(1-Carboxyvinyl)-3-phosphoshikimate + Phosphate  (cytosol)
   Genes: SGB_021__k141_46517_8

7. Chorismate synthase (CHORS), EC 4.2.3.5
   5-O-(1-Carboxyvinyl)-3-phosphoshikimate → Chorismate + Phosphate  (cytosol)
   Genes: SGB_021__k141_50809_7

8. Anthranilate synthase (ANS), EC 4.1.3.27
   Chorismate + L-Glutamine → Anthranilate + L-Glutamate + H+ + Pyruvate  (cytosol)
   Genes: SGB_021__k141_56873_6 or SGB_021__k141_9206_8 or (SGB_021__k141_18736_4 and SGB_021__k141_56873_6)

9. Anthranilate phosphoribosyltransferase (ANPRT), EC 2.4.2.18
   Anthranilate + 5-Phospho-alpha-D-ribose 1-diphosphate → Diphosphate + N-(5-Phospho-D-ribosyl)anthranilate  (cytosol)
   Genes: SGB_021__k141_41855_7 or SGB_021__k141_56873_6

10. Phosphoribosylanthranilate isomerase (irreversible) (PRAIi), EC 5.3.1.24
   N-(5-Phospho-D-ribosyl)anthranilate → 1-(2-Carboxyphenylamino)-1-deoxy-D-ribulose 5-phosphate  (cytosol)
   Genes: SGB_021__k141_37908_9

11. Indole-3-glycerol-phosphate synthase (IGPS), EC 4.1.1.48
   1-(2-Carboxyphenylamino)-1-deoxy-D-ribulose 5-phosphate + H+ → C'-(3-Indolyl)-glycerol 3-phosphate + CO2 + H2O  (cytosol)
   Genes: SGB_021__k141_15406_11

12. Tryptophan synthase (indoleglycerol phosphate) (TRPS1), EC 4.2.1.20
   C'-(3-Indolyl)-glycerol 3-phosphate + L-Serine → Glyceraldehyde 3-phosphate + H2O + L-Tryptophan  (cytosol)
   Genes: SGB_021__k141_54714_16 or SGB_021__k141_56008_5 or (SGB_021__k141_54714_16 and SGB_021__k141_56008_5)

13. Tryptophan synthase (indoleglycerol phosphate) (TRPS3), EC 4.1.2.8, 4.2.1.20
   C'-(3-Indolyl)-glycerol 3-phosphate → Glyceraldehyde 3-phosphate + Indole  (cytosol)
   Genes: SGB_021__k141_54714_16 or SGB_021__k141_56008_5 or (SGB_021__k141_54714_16 and SGB_021__k141_56008_5)

14. Tryptophan synthase (indole) (TRPS2), EC 4.2.1.122, 4.2.1.20
   Indole + L-Serine → H2O + L-Tryptophan  (cytosol)
   Genes: SGB_021__k141_54714_16 or (SGB_021__k141_54714_16 and SGB_021__k141_56008_5)

15. Phenylalanine transaminase (PHETA1), EC 2.6.1.1, 2.6.1.5, 2.6.1.57, 2.6.1.9
   2-Oxoglutarate + L-Phenylalanine ⇌ L-Glutamate + Phenylpyruvate  (cytosol)
   Genes: SGB_021__k141_15625_7 or SGB_021__k141_32113_2 or SGB_021__k141_53921_5

16. Tyrosine transaminase (TYRTA), EC 2.6.1.1, 2.6.1.5, 2.6.1.57, 2.6.1.9
   2-Oxoglutarate + L-Tyrosine ⇌ 3-(4-Hydroxyphenyl)pyruvate + L-Glutamate  (cytosol)
   Genes: SGB_021__k141_15625_7 or SGB_021__k141_32113_2 or SGB_021__k141_53921_5

17. Chorismate mutase (CHORM), EC 5.4.99.5
   Chorismate → Prephenate  (cytosol)
   Genes: SGB_021__k141_24060_3 or SGB_021__k141_55216_8

18. Prephenate dehydrogenase (PPND), EC 1.3.1.12
   NAD+ + Prephenate → 3-(4-Hydroxyphenyl)pyruvate + CO2 + NADH  (cytosol)
   Genes: SGB_021__k141_46517_8

19. Prephenate dehydratase (PPNDH), EC 4.2.1.51, 4.2.1.91
   H+ + Prephenate → CO2 + H2O + Phenylpyruvate  (cytosol)
   Genes: SGB_021__k141_24060_3

20. Indole 3 pyruvate decarboxylase (INDPYRD), EC 4.1.1.43, 4.1.1.74
   H+ + Indolepyruvate ⇌ CO2 + Indole 3 acetaldehyde  (cytosol)

21. Aldehyde dehydrogenase  indole 3 acetaldehyde  NADP (ALDD20y), EC 1.2.1.5
   H2O + Indole 3 acetaldehyde + NADP+ → 2 H+ + Indole 3 acetate + NADPH  (cytosol)
   Genes: SGB_021__k141_40548_2